One subsystem of P3_G1 (Mvgnu/glyclact), a genome-scale metabolic model of an organism or community that the file does not name: 7 reactions and 10 genes.
The model file names no subsystems; reactions are grouped by the subsystem or pathway that their identifiers have in BiGG, VMH, KEGG or MetaCyc, so a group may be only a fragment of its pathway.

- 2,3-diaminopropionate + ATP + Citrate + H+ -> ADP + Citryl-L2,3-diamino-propionic acid + Phosphate in the cytosol. Citryl-L2,3-diamino-propionic acid Synthase, no gene assigned.
- Citryl-L2,3-diamino-propionic acid -> Citrl-diaminoethane + CO2 in the cytosol. Citryl-L2,3-diamino-propionic acid decarboxylase, no gene assigned.
- ATP + Citrate + Citrl-diaminoethane + H2O -> AMP + H+ + L-2,3-diaminopropionyl-citryl-diaminoethane + Diphosphate in the cytosol. L-2,3-diaminopropionyl-citryl-diaminoethane Synthase, no gene assigned.
- 2-Oxoglutarate + ATP + H2O + L-2,3-diaminopropionyl-citryl-diaminoethane -> AMP + H+ + Diphosphate + Staphyloferrin B in the cytosol. Staphyloferrin B Synthase, no gene assigned.
- Hydrogen peroxide + Reduced thioredoxin -> 2 H2O + Oxidized thioredoxin in the cytosol. Hydrogen peroxide reductase (thioredoxin) (EC 1.11.1.15, 1.11.1.16), encoded by GNFGEFAM_01053 or GNFGEFAM_01631 or GNFGEFAM_02225 or GNFGEFAM_03486 or (GNFGEFAM_03392 and GNFGEFAM_03486) or (GNFGEFAM_03486 and GNFGEFAM_03872) or (GNFGEFAM_02116 and GNFGEFAM_02342 and GNFGEFAM_03392) or (GNFGEFAM_02116 and GNFGEFAM_02342 and GNFGEFAM_03872) or (GNFGEFAM_02341 and GNFGEFAM_02342 and GNFGEFAM_03392) or (GNFGEFAM_02341 and GNFGEFAM_02342 and GNFGEFAM_03872).
- N-Lipoyl gcvh-L protein + Nicotinamide adenine dinucleotide -> N-Lipoyl ADP-ribose gcvh-L protein + Nicotinamide in the cytosol. GcvH-L complex ADP ribosylation, no gene assigned.
- N-Lipoyl ADP-ribose gcvh-L protein + H2O -> ADPribose + N-Lipoyl gcvh-L protein + H+ in the cytosol. GcvH-L complex reverse ADP ribosylation, encoded by GNFGEFAM_00873.

Subsystem: Cofactor and Prosthetic Group Metabolism